rBioNetDB (TheMEMOLab/SalmonMicrobialGenomeAtlas_SMGA): UREA CYCLE
Organism: an organism or community that the file does not name
32 reactions.
The model file names no subsystems; reactions are grouped by the subsystem or pathway that their identifiers have in BiGG, VMH, KEGG or MetaCyc, so a group may be only a fragment of its pathway.

1. ACODAr
   H2O + N2-Acetyl-L-ornithine <-> Acetate + Ornithine  (cytosol)

2. Aspartoacylase (RE2644C)
   H2O + N-acetyl-L-asparagine <-> Acetate + L-Asparagine  (cytosol)

3. CITRH
   2 H+ + H2O + L-Citrulline <-> Ammonium + CO2 + Ornithine  (cytosol)

4. ORNTAr
   2-Oxoglutarate + Ornithine <-> L-Glutamate + L-Glutamate 5-semialdehyde  (cytosol)

5. Alanine Transaminase (RE2034C), EC 2.6.1.42
   2-Oxoglutarate + (S)-2-Aminobutanoate <-> L-Glutamate + 2-Oxobutanoate  (cytosol)

6. CITRHi
   2 H+ + H2O + L-Citrulline -> Ammonium + CO2 + Ornithine  (cytosol)

7. L-Glutamine:pyruvate aminotransferase Glutamate metabolism EC:2.6.1.15 (r0156)
   Pyruvate + L-Glutamine -> L-Alanine + 2-oxoglutaramate  (cytosol)

8. RE0688 (RE0688C)
   O2 + H2O + Spermine C10H30N4 -> Hydrogen peroxide + Ammonium + Spermine monoaldehyde  (cytosol)

9. RE0827 (RE0827C)
   O2 + H2O + Spermine monoaldehyde -> Hydrogen peroxide + Ammonium + Spermine dialdehyde  (cytosol)

10. RE2335 (RE2335C)
   H2O + NAD+ + Spermine monoaldehyde <-> 2 H+ + NADH + Spermic acid 1  (cytosol)

11. RE0688 (RE0688E)
   H2O + O2 + Spermine C10H30N4 -> Ammonium + Spermine monoaldehyde + Hydrogen peroxide  (extracellular space)

12. RE0827 (RE0827E)
   H2O + O2 + Spermine monoaldehyde -> Ammonium + Spermine dialdehyde + Hydrogen peroxide  (extracellular space)

13. RE0689 (RE0689C)
   O2 + H2O + Spermidine -> Hydrogen peroxide + Ammonium + Spermidine monoaldehyde 2  (cytosol)

14. RE0690 (RE0690C)
   O2 + H2O + Spermidine monoaldehyde 2 -> Hydrogen peroxide + Ammonium + Spermidine dialdehyde  (cytosol)

15. RE2334 (RE2334C)
   H2O + NAD+ + Spermidine monoaldehyde 2 <-> 2 H+ + NADH + Isoputreanine  (cytosol)

16. RE0689 (RE0689E)
   H2O + O2 + Spermidine -> Ammonium + Spermidine monoaldehyde 2 + Hydrogen peroxide  (extracellular space)

17. RE0690 (RE0690E)
   H2O + O2 + Spermidine monoaldehyde 2 -> Ammonium + Spermidine dialdehyde + Hydrogen peroxide  (extracellular space)

18. RE0691 (RE0691C), EC 2.6.1.82
   4-Aminobutanal <-> H2O + 1-pyrrolinium  (cytosol)

19. Deoxyhypusine Synthase (RE1898C)
   N-[(E)-4-ammoniobutylidene]propane-1,3-diaminium <-> 1 3 Diaminopropane C3H12N2 + 1-pyrrolinium  (cytosol)

20. RE1899 (RE1899C)
   L-Lysine + Spermidine <-> 1 3 Diaminopropane C3H12N2 + Deoxyhypusine  (cytosol)

21. RE0828 (RE0828C)
   O2 + H2O + Spermidine -> Hydrogen peroxide + Ammonium + Spermidine monoaldehyde 1  (cytosol)

22. RE2333 (RE2333C)
   H2O + NAD+ + Spermidine monoaldehyde 1 <-> 2 H+ + NADH + Putreanine  (cytosol)

23. RE3367 (RE3367C)
   O2 + H2O + Spermidine monoaldehyde 1 -> Hydrogen peroxide + Ammonium + Spermidine dialdehyde  (cytosol)

24. RE0828 (RE0828E)
   H2O + O2 + Spermidine -> Ammonium + Spermidine monoaldehyde 1 + Hydrogen peroxide  (extracellular space)

25. RE3367 (RE3367E)
   H2O + O2 + Spermidine monoaldehyde 1 -> Ammonium + Spermidine dialdehyde + Hydrogen peroxide  (extracellular space)

26. RE1240 (RE1240C)
   Acetyl-CoA + N1 Acetylspermine C12H31N4O <-> H+ + CoA + N(1),N(12)-diacetylsperminium(2+)  (cytosol)

27. RE1538 (RE1538C), EC 1.5.3.13
   O2 + H2O + N(1),N(12)-diacetylsperminium(2+) -> Hydrogen peroxide + N1-Acetylspermidine + CE4788  (cytosol)

28. RE1236 (RE1236C)
   Acetyl-CoA + N1-Acetylspermidine <-> H+ + CoA + N1,N8-diacetylspermidine  (cytosol)

29. Deoxyhypusine Synthase (RE1897C), EC 2.5.1.46
   NAD+ + Spermidine <-> H+ + NADH + N-[(E)-4-ammoniobutylidene]propane-1,3-diaminium  (cytosol)

30. RE2040 (RE2040C)
   Gama-L-glutamyl-L-alpha-aminobutyrate <-> 5-Oxoproline + (S)-2-Aminobutanoate  (cytosol)

31. RE2041 (RE2041C)
   Gama-glutamylglutathione <-> Reduced glutathione + 5-Oxoproline  (cytosol)

32. Urease (UREA), EC 3.5.1.5
   2 H+ + H2O + Urea CH4N2O -> 2 Ammonium + CO2  (cytosol)